Path2Models BMID000000141175: Biotin metabolism
Organism: Listeria seeligeri serovar 1/2b (strain ATCC 35967 / DSM 20751 / CIP 100100 / SLCC 3954)
10 reactions and 6 genes.
The model assigns no subsystems; reactions are grouped by the KEGG pathway of their KEGG reaction, so a group may be only a fragment of its pathway. Arrows are two-way because the pipeline did not curate directions.

1. Biotinyl-5'-AMP:apo-[carboxylase] ligase (AMP-forming) (MNXR48741_i), EC 6.3.4.10, 6.3.4.11, 6.3.4.15, 6.3.4.9
   H(+) + AMP + Holo-[carboxylase] ⇌ biotinyl-5'-AMP + Apo-[carboxylase]  (intracellular)
   Genes: LSE_RS09520
   KEGG R05145

2. biotin:CoA ligase (AMP-forming) (MNXR934_i), EC 6.2.1.11, 6.3.4.10, 6.3.4.11, 6.3.4.15, 6.3.4.9
   H(+) + ATP + biotin ⇌ diphosphate(3-) + biotinyl-5'-AMP  (intracellular)
   Genes: LSE_RS09520
   KEGG R01074

3. 3-hydroxyglutaryl-[acp]-methyl-ester:NADP+ oxidoreductase (MNXR61368_i), EC 1.1.1.100
   H(+) + NADPH + 3-Ketoglutaryl-[acp] methyl ester ⇌ NADP(+) + 3-Hydroxyglutaryl-[acp] methyl ester  (intracellular)
   Genes: ymfI or fabG
   KEGG R10116

4. 3-hydroxyglutaryl-[acp]-methyl-ester hydro-lyase (MNXR61369_i), EC 4.2.1.59
   H2O + Enoylglutaryl-[acp] methyl ester ⇌ 3-Hydroxyglutaryl-[acp] methyl ester  (intracellular)
   Genes: fabZ
   KEGG R10117

5. glutaryl-[acp]-methyl-ester:NADP+ oxidoreductase (MNXR61370_i), EC 1.3.1.10
   H(+) + NADPH + Enoylglutaryl-[acp] methyl ester ⇌ NADP(+) + Glutaryl-[acp] methyl ester  (intracellular)
   Genes: fabI
   KEGG R10118

6. glutaryl-[acp]-methyl-ester:malonyl-[acyl-carrier protein] C-acyltransferase (decarboxylating) (MNXR61371_i), EC 2.3.1.179, 2.3.1.41
   CO(2) + holo-[acyl-carrier protein] + 3-Ketopimeloyl-[acp] methyl ester ⇌ carboxyacetyl-[acyl-carrier protein] + Glutaryl-[acp] methyl ester  (intracellular)
   Genes: fabF
   KEGG R10119

7. malonyl-[acyl-carrier protein]-methyl-ester:malonyl-[acyl-carrier protein] C-acyltransferase (MNXR61367_i), EC 2.3.1.179, 2.3.1.41
   CO(2) + holo-[acyl-carrier protein] + 3-Ketoglutaryl-[acp] methyl ester ⇌ carboxyacetyl-[acyl-carrier protein] + Malonyl-[acp] methyl ester  (intracellular)
   Genes: fabF
   KEGG R10115

8. 3-hydroxypimeloyl-[acp]-methyl-ester:NADP+ oxidoreductase (MNXR61372_i), EC 1.1.1.100
   H(+) + NADPH + 3-Ketopimeloyl-[acp] methyl ester ⇌ NADP(+) + 3-Hydroxypimeloyl-[acp] methyl ester  (intracellular)
   Genes: ymfI or fabG
   KEGG R10120

9. 3-hydroxypimeloyl-[acp]-methyl-ester hydro-lyase (MNXR61373_i), EC 4.2.1.59
   H2O + Enoylpimeloyl-[acp] methyl ester ⇌ 3-Hydroxypimeloyl-[acp] methyl ester  (intracellular)
   Genes: fabZ
   KEGG R10121

10. pimelyl-[acyl-carrier protein]-methyl-ester:NADP+ oxidoreductase (MNXR61374_i), EC 1.3.1.10
   H(+) + NADPH + Enoylpimeloyl-[acp] methyl ester ⇌ Pimelyl-[acyl-carrier protein] methyl ester + NADP(+)  (intracellular)
   Genes: fabI
   KEGG R10122

Genes: LSE_RS09520, ymfI, fabG, fabZ, fabI, fabF